One subsystem of AGORA2 Acinetobacter baumannii ANC 4097, a genome-scale metabolic model of Acinetobacter baumannii ANC 4097, version 2.01: 11 reactions and 13 genes.

- D-Glutamate <-> L-glutamate in the cytosol. glutamate racemase (EC 5.1.1.3), encoded by 1217638.3.3830.peg or 1217638.3.401.peg.
- 2-Oxoglutarate + L-alanine <-> L-glutamate + Pyruvate in the cytosol. L-Alanine Transaminase (EC 2.6.1.2), encoded by 1217638.3.1627.peg.
- ATP + L-glutamate + Ammonium -> ADP + L-glutamine + H+ + phosphate in the cytosol. Glutamine Synthetase (EC 6.3.1.2), encoded by 1217638.3.2715_18.peg.
- L-glutamine + H2O -> L-glutamate + Ammonium in the cytosol. glutaminase (EC 1.4.1.13, 1.4.7.1, 3.5.1.2, 3.5.1.38, 4.3.3.6, 6.3.4.2, 6.3.5.2, 6.3.5.4, 6.3.5.5), encoded by 1217638.3.942.peg.
- L-glutamate + H2O + NAD+ -> 2-Oxoglutarate + H+ + NADH + Ammonium in the cytosol. glutamate dehydrogenase (NAD) (EC 1.4.1.4), encoded by 1217638.3.3517.peg.
- 4-Aminobutanoate + 2-Oxoglutarate -> L-glutamate + Succinic semialdehyde in the cytosol. 4-aminobutyrate transaminase (EC 2.6.1.19), encoded by F912_RS23800.
- L-glutamate + H2O + NADP+ <-> 2-Oxoglutarate + H+ + NADPH + Ammonium in the cytosol. glutamate dehydrogenase (NADP) (EC 1.4.1.4), encoded by 1217638.3.1010_8.peg or 1217638.3.3517.peg.
- 2 L-glutamate + NADP+ <-> 2-Oxoglutarate + L-glutamine + H+ + NADPH in the cytosol. L-Glutamate:NADP+ oxidoreductase (transaminating) (EC 1.4.1.13), encoded by F912_RS23340 and F912_RS23335.
- 2-Oxoglutarate + L-glutamine + H+ + NADH -> 2 L-glutamate + NAD+ in the cytosol. glutamate synthase (NADH2) (EC 1.4.1.13), encoded by 1217638.3.3567_2.peg or 1217638.3.3568_1.peg.
- 1-Pyrroline-5-carboxylate + 2 H2O + NAD+ -> L-glutamate + H+ + NADH in the cytosol. 1-pyrroline-5-carboxylate dehydrogenase (EC 1.5.1.12), encoded by F912_RS14125.
- L-Glutamate 5-semialdehyde + H2O + NAD+ -> L-glutamate + 2 H+ + NADH in the cytosol. 1-pyrroline-5-carboxylate dehydrogenase (EC 1.5.1.12), encoded by F912_RS14125.

Genes: F912_RS23800, 1217638.3.1627.peg, 1217638.3.2715_18.peg, 1217638.3.3517.peg, 1217638.3.1010_8.peg, 1217638.3.942.peg, F912_RS23340, F912_RS23335, 1217638.3.3830.peg, 1217638.3.401.peg, 1217638.3.3567_2.peg, 1217638.3.3568_1.peg, F912_RS14125

Subsystem: Glutamate metabolism